Reactions with no subsystem in Salmonella enterica subsp enterica serovar Kentucky str CVM29188
Subsystem of AGORA2 Salmonella enterica subsp enterica serovar Kentucky str CVM29188, a genome-scale metabolic model of Salmonella enterica subsp enterica serovar Kentucky str CVM29188, version 2.01. It holds 32 reactions and 23 genes.

- ADP [cytosol] + 4 H+ [periplasm] + phosphate [cytosol] → ATP [cytosol] + H2O [cytosol] + 3 H+ [cytosol]. ATP synthase (four protons for one ATP), periplasmatic, no gene assigned.
- 2 H+ [cytosol] + 0.5 O2 [cytosol] + Ubiquinol-8 [cytosol] → H2O [cytosol] + 2 H+ [periplasm] + Ubiquinone-8 [cytosol]. cytochrome oxidase bd (ubiquinol-8: 2 protons), periplasmatic, no gene assigned.
- Formate [cytosol] + 3 H+ [cytosol] + Ubiquinone-8 [cytosol] → CO2 [cytosol] + 2 H+ [periplasm] + Ubiquinol-8 [cytosol]. formate dehydrogenase (quinone-8: 2 protons), periplasmatic, no gene assigned.
- 2 Fe2+ + H+ + NAD+ ⇌ 2 Fe3+ + NADH in the cytosol. Fe2 NAD oxidoreductase, encoded by SEKA_RS08875.
- 0.0079397 10-Formyltetrahydrofolate + 0.0079397 2-Demethylmenaquinone 8 + 0.0079397 5-Methyltetrahydrofolate + 0.0079397 acyl carrier protein + 0.0018061 Peptidoglycan polymer (n subunits) + 0.0079397 Adenosylcobalamin + 0.26756 L-alanine + 0.0079397 S-Adenosyl-L-methionine + 0.1934 L-arginine + 0.14833 L-asparagine + 0.14833 L-aspartate + 41.2914 ATP + 0.0079397 calcium(2+) + 0.0079397 Chloride + 0.0085871 cardiolipin (tetraoctadecanoyl, n-C18:0) + 0.0085871 cardiolipin (14-methyl-hexadecanoyl, anteiso-C17) + 0.0085871 cardiolipin (15-methyl-hexadecanoyl, iso-C17) + 0.0079397 CoA + 0.0079397 Co2+ + 0.025039 core oligosaccharide lipid A + 0.026124 CTP + 0.0079397 Cu2+ + 0.056954 L-cysteine + 0.012926 dATP + 0.013947 dCTP + 0.013947 dGTP + DNA replication + 0.02504 dTDP-L-rhamnose + 0.012926 dTTP + 0.0079397 FAD + 0.0079397 Fe2+ + 0.0079397 Fe3+ + 0.261 L-glutamine + 0.261 L-glutamate + 0.40933 Glycine + 0.0079397 Reduced glutathione + 0.042403 GTP + 41.257 H+ + 0.081948 L-histidine + 0.27043 L-isoleucine + 0.0079397 potassium + 0.02504 KDO(2)-lipid IV(A) with laurate + 0.34746 L-leucine + 0.3237 L-lysine + 0.1135 L-methionine + 0.0079397 magnesium + 0.0079397 Mn2+ + 0.0079397 Menaquinone 8 + 0.0079397 NAD+ + 0.0079397 NADP+ + 0.0085871 phosphatidylethanolamine (dioctadecanoyl, n-C18:0) + 0.0085871 Phosphatidylethanolamine (14-methyl-hexadecanoyl, anteiso-C17) + 0.0085871 Phosphatidylethanolamine (15-methyl-hexadecanoyl, iso-C17) + 0.0085871 Phosphatidylglycerol (dioctadecanoyl, n-C18:0) + 0.0085871 Phosphatidylglycerol (14-methyl-hexadecanoyl, anteiso-C17) + 0.0085871 Phosphatidylglycerol (15-methyl-hexadecanoyl, iso-C17) + 0.17619 L-phenylalanine + 0.0079397 Protoheme + 0.16103 L-proline + Protein biosynthesis + 0.0079397 Putrescine + 0.0079397 Pyridoxal 5-phosphate + 0.0079397 Ubiquinone-8 + 0.0079397 Riboflavin + RNA transcription + 0.21675 L-serine + 0.0079397 Siroheme + 0.0079397 sulfate + 0.0079397 Spermidine + 0.0079397 5,6,7,8-Tetrahydrofolate + 0.0079397 Thiamine diphosphate + 0.18684 L-threonine + 0.054496 L-tryptophan + 0.11104 L-tyrosine + 0.0018061 Undecaprenyl diphosphate + 0.028225 UTP + 0.30772 L-valine + 0.0079397 Zinc → 0.0072242 Peptidoglycan polymer (n-1 subunits) + 41.257 ADP + 0.0079397 apoprotein + Produced biomass + 0.0079397 Cobinamide + 0.0079397 5,6-Dimethylbenzimidazole + 45.354 H2O + 41.2491 phosphate + 0.18489 Diphosphate in the cytosol. bio1, no gene assigned.
- H+ + NADH + Riboflavin → NAD+ + Reduced riboflavin in the cytosol. flavin reductase (NAD) (EC 1.5.1.36, 1.5.1.41), encoded by SEKA_RS28665.
- Reduced ferredoxin + NADP+ → Oxidized ferredoxin + H+ + NADPH in the cytosol. frdo (EC 1.18.1.2), encoded by SEKA_RS23660 or WP_000796303.1.
- Hydrogen [cytosol] + 2 H+ [cytosol] + Ubiquinone-8 [cytosol] → 2 H+ [periplasm] + Ubiquinol-8 [cytosol]. hydrogenase (ubiquinone-8: 2 protons), periplasmatic, no gene assigned.
- H+ + NADH + Ubiquinone-8 → NAD+ + Ubiquinol-8 in the cytosol. NADH dehydrogenase (ubiquinone-8 ) (EC 1.6.5.3), encoded by WP_000211053.1 or SEKA_RS10265.
- 4.5 H+ [cytosol] + NADH [cytosol] + Ubiquinone-8 [cytosol] → 3.5 H+ [periplasm] + NAD+ [cytosol] + Ubiquinol-8 [cytosol]. NADH dehydrogenase (ubiquinone-8 & 3.5 protons), periplasmatic, no gene assigned.
- 2 H+ [cytosol] + Nitrate [cytosol] + Ubiquinol-8 [cytosol] → H2O [cytosol] + 2 H+ [periplasm] + Nitrite [cytosol] + Ubiquinone-8 [cytosol]. Nitrate reductase (Ubiquinol-8), periplasmatic, no gene assigned.
- 6 Ferricytochrome c + 2 H2O + Ammonium ⇌ 6 Ferrocytochrome C + 8 H+ + Nitrite in the cytosol. Cytochrome c nitrite reductase (EC 1.7.2.2), encoded by SEKA_RS24515.
- Nitrate [periplasm] + Ubiquinol-8 [cytosol] → H2O [periplasm] + Nitrite [periplasm] + Ubiquinone-8 [cytosol]. Respiratory nitrate reductase, periplasmic (Ubiquinol), periplasmatic, no gene assigned.
- 2 H+ [periplasm] + 3 Menaquinol 8 [cytosol] + Nitrite [periplasm] → 2 H2O [periplasm] + 3 Menaquinone 8 [cytosol] + Ammonium [periplasm]. Ammonia-forming cytochrome c nitrite reductase, periplasmic (Menaquinol), periplasmatic, no gene assigned.
- Hydrogen [cytosol] + 2 H+ [cytosol] + Menaquinone 8 [cytosol] → 2 H+ [periplasm] + Menaquinol 8 [cytosol]. Hydrogenase (menaquinone8: 2 protons), periplasmatic, no gene assigned.
- 4 H+ [cytosol] + Menaquinol 8 [cytosol] + 0.5 O2 [cytosol] → H2O [cytosol] + 4 H+ [periplasm] + Menaquinone 8 [cytosol]. Cytochrome oxidase, proton pump (Menaquinol), periplasmatic, no gene assigned.
- H+ + Menaquinone 8 + NADH → Menaquinol 8 + NAD+ in the cytosol. NADH dehydrogenase (menaquinone-8 & 0 protons) (EC 1.6.5.3), encoded by WP_000211053.1 or SEKA_RS10265.
- 2 H+ [cytosol] + Menaquinol 8 [cytosol] + 0.5 O2 [cytosol] → H2O [cytosol] + 2 H+ [periplasm] + Menaquinone 8 [cytosol]. cytochrome oxidase bd (menaquinol-8: 2 protons), periplasmatic, no gene assigned.
- Dimethyl sulfoxide + Menaquinol 8 → Dimethyl sulfide + H2O + Menaquinone 8 in the cytosol. Dimethyl sulfoxide reductase (Menaquinol 8) (EC 1.8.5.3), encoded by (SEKA_RS24665 or SEKA_RS16805 or SEKA_RS11635) and (SEKA_RS24660 or SEKA_RS09350 or SEKA_RS16810) and (SEKA_RS09360 or SEKA_RS24670 or SEKA_RS16800).
- Dimethyl sulfoxide [periplasm] + Menaquinol 8 [cytosol] → Dimethyl sulfide [periplasm] + H2O [periplasm] + Menaquinone 8 [cytosol]. Dimethyl sulfoxide reductase (Menaquinol), periplasmatic, no gene assigned.
- 2 H+ [cytosol] + Menaquinol 8 [cytosol] + Nitrate [cytosol] → H2O [cytosol] + 2 H+ [periplasm] + Menaquinone 8 [cytosol] + Nitrite [cytosol]. Nitrate reductase (Menaquinol-8), periplasmatic, no gene assigned.
- Menaquinol 8 [cytosol] + Nitrate [periplasm] → H2O [periplasm] + Menaquinone 8 [cytosol] + Nitrite [periplasm]. Respiratory nitrate reductase, periplasmic (Menaquinol), periplasmatic, no gene assigned.
- 2 H+ [periplasm] + Nitrite [periplasm] + 3 Ubiquinol-8 [cytosol] → 2 H2O [periplasm] + Ammonium [periplasm] + 3 Ubiquinone-8 [cytosol]. Ammonia-forming cytochrome c nitrite reductase, periplasmic (Ubiquinol), periplasmatic, no gene assigned.
- H+ + Menaquinol 8 + Trimethylamine N-oxide → H2O + Menaquinone 8 + trimethylamine in the cytosol. Trimethylamine N-oxide reductase (menaquinol 8) (EC 1.6.6.9), encoded by (SEKA_RS16800 or SEKA_RS24670 or SEKA_RS09360) and (SEKA_RS16805 or SEKA_RS11635 or SEKA_RS24665) and (SEKA_RS24660 or SEKA_RS09350 or SEKA_RS16810).
- H+ [periplasm] + Menaquinol 8 [cytosol] + Trimethylamine N-oxide [periplasm] → H2O [periplasm] + Menaquinone 8 [cytosol] + trimethylamine [periplasm]. Trimethylamine N-oxide reductase menaquinol 8 (extracellular) irreversible, periplasmatic, no gene assigned.
- 2-Demethylmenaquinol 8 [cytosol] + H+ [periplasm] + Trimethylamine N-oxide [periplasm] ⇌ 2-Demethylmenaquinone 8 [cytosol] + H2O [periplasm] + trimethylamine [periplasm]. Trimethylamine N-oxide reductase demethylmenaquinol 8 (extracellular), periplasmatic, no gene assigned.
- 2-Demethylmenaquinone 8 + Hydrogen → 2-Demethylmenaquinol 8 in the cytosol. Hydrogenase (Demethylmenaquinone-8: 2 protons) (EC 1.12.99.6), encoded by (SEKA_RS19225 or SEKA_RS13060 or SEKA_RS11830) and (SEKA_RS11835 or SEKA_RS19240 or SEKA_RS13055).
- 2-Demethylmenaquinol 8 + Dimethyl sulfoxide → 2-Demethylmenaquinone 8 + Dimethyl sulfide + H2O in the cytosol. Dimethyl sulfoxide reductase (Demethylmenaquinol 8) (EC 1.8.5.3), encoded by (SEKA_RS16800 or SEKA_RS24670 or SEKA_RS09360) and (SEKA_RS24660 or SEKA_RS09350 or SEKA_RS16810) and (SEKA_RS24665 or SEKA_RS11635 or SEKA_RS16805).
- 2-Demethylmenaquinone 8 + H+ + NADH → 2-Demethylmenaquinol 8 + NAD+ in the cytosol. NADH dehydrogenase (demethylmenaquinone-8 & 0 protons) (EC 1.6.5.3), encoded by WP_000211053.1 or SEKA_RS10265.
- 2-Demethylmenaquinol 8 [cytosol] + Dimethyl sulfoxide [periplasm] → 2-Demethylmenaquinone 8 [cytosol] + Dimethyl sulfide [periplasm] + H2O [periplasm]. Dimethyl sulfoxide reductase (2-demethylmenaquinone), periplasmatic, no gene assigned.
- 2-Demethylmenaquinol 8 + H+ + Trimethylamine N-oxide → 2-Demethylmenaquinone 8 + H2O + trimethylamine in the cytosol. Trimethylamine N-oxide reductase (demethylmenaquinol 8) (EC 1.6.6.9), encoded by (SEKA_RS09360 or SEKA_RS24670 or SEKA_RS16800) and (SEKA_RS11635 or SEKA_RS16805 or SEKA_RS24665) and (SEKA_RS16810 or SEKA_RS24660 or SEKA_RS09350).
- Glycerol 3-phosphate + Chinone ⇌ Dihydroxyacetone phosphate + Hydroquinone in the cytosol. sn-glycerol 3-phosphate:quinone oxidoreductase, encoded by WP_000448183.1.

Genes: SEKA_RS24665, SEKA_RS16805, SEKA_RS11635, SEKA_RS24660, SEKA_RS09350, SEKA_RS16810, SEKA_RS09360, SEKA_RS24670, SEKA_RS16800, SEKA_RS08875, SEKA_RS28665, SEKA_RS23660, WP_000796303.1, SEKA_RS19225, SEKA_RS13060, SEKA_RS11830, SEKA_RS11835, SEKA_RS19240, SEKA_RS13055, WP_000211053.1, SEKA_RS10265, SEKA_RS24515, WP_000448183.1